EMBL GEMs Clostridium saccharoperbutylacetonicum N1 4 HMT, a genome-scale metabolic model of Clostridium saccharoperbutylacetonicum N1 4 HMT: subsystems with one or two reactions
The model file names no subsystems; reactions are grouped by the subsystem or pathway that their identifiers have in BiGG, VMH, KEGG or MetaCyc, so a group may be only a fragment of its pathway.

1. R Propane 1 2 diol dehydratase
   (R)-Propane-1,2-diol -> H2O + Propanal  (cytosol)
2. Methylmalonate-semialdehyde dehydrogenase (propanol), EC 1.2.1.87
   Coenzyme A + Nicotinamide adenine dinucleotide + Propanal <-> H+ + Nicotinamide adenine dinucleotide - reduced + Propanoyl-CoA  (cytosol)
   Genes: WP_015392231.1 or WP_015393306.1 or WP_015395720.1
Subsystem: 1 2 Propanediol Catabolism

1. 3-oxoadipyl-CoA thiolase, EC 2.3.1.174
   Coenzyme A + 3-Oxoadipyl-CoA -> Acetyl-CoA + Succinyl-CoA  (cytosol)
   Genes: WP_015390736.1
Subsystem: Benzoate degradation

1. 4-Aminobutyraldehyde:NAD+ oxidoreductase, EC 1.2.1.3
   4-Aminobutanal + H2O + Nicotinamide adenine dinucleotide phosphate -> 4-Aminobutanoate + 2 H+ + Nicotinamide adenine dinucleotide phosphate - reduced  (cytosol)
   Genes: WP_015393929.1
Subsystem: Urea cycle and metabolism of amino groups

1. Alpha-N-arabinofuranosidase
   2 H2O + Alpha-L-Arabinan (3 subunits) -> 3 L-Arabinose  (extracellular space)
   Genes: WP_015394983.1
Subsystem: Pentose and glucuronate interconversions

1. [acyl-carrier-protein] phosphodiesterase, EC 3.1.4.14
   Acyl carrier protein + H2O -> Apoprotein + H+ + Pantetheine 4'-phosphate  (cytosol)
   Genes: WP_015392623.1
Subsystem: Vitamins & Cofactor Biosynthesis

1. Acylphosphatase (2), EC 3.6.1.7
   Acetyl phosphate + H2O -> Acetate + H+ + Phosphate  (cytosol)
   Genes: WP_015394553.1
Subsystem: Pyruvate Met

1. 4 amino 5 hydroxymethyl 2 methylpyrimidine synthetase
   5-amino-1-(5-phospho-D-ribosyl)imidazole + 2 H+ -> 4-Amino-5-hydroxymethyl-2-methylpyrimidine + Glycolaldehyde + Phosphate  (cytosol)
   Genes: WP_015390944.1
Subsystem: Thiamine metabolism

1. Phosphoribosylaminoimidazole carboxylase, EC 4.1.1.21
   5-amino-1-(5-phospho-D-ribosyl)imidazole + CO2 <-> 5-amino-1-(5-phospho-D-ribosyl)imidazole-4-carboxylate + H+  (cytosol)
   Genes: WP_015391248.1
Subsystem: IMP Biosynthesis

1. D-alanine transaminase, EC 2.6.1.21
   2-Oxoglutarate + D-Alanine <-> D-Glutamate + Pyruvate  (cytosol)
   Genes: WP_015394080.1
Subsystem: Stickland Reaction

1. Anthranilate synthase 2, EC 4.1.3.27
   Chorismate + Ammonium -> Anthranilate + H+ + H2O + Pyruvate  (cytosol)
   Genes: WP_015393129.1 and WP_015393130.1
Subsystem: Phenylalanine, tyrosine and tryptophan biosynthesis

1. Betaine-aldehyde dehydrogenase, EC 1.2.1.8
   Betaine aldehyde + H2O + Nicotinamide adenine dinucleotide -> Glycine betaine + 2 H+ + Nicotinamide adenine dinucleotide - reduced  (cytosol)
   Genes: WP_015392980.1
Subsystem: Glycine, serine and threonine metabolism

1. Betaine-aldehyde dehydrogenase, EC 1.2.1.8
   Betaine aldehyde + H2O + Nicotinamide adenine dinucleotide phosphate -> Glycine betaine + 2 H+ + Nicotinamide adenine dinucleotide phosphate - reduced  (cytosol)
   Genes: WP_015392980.1
2. CHOLINE-SULFATASE-RXN, EC 3.1.6.6
   H2O + Choline sulfate -> Choline + H+ + Sulfate  (cytosol)
   Genes: WP_015395610.1
Subsystem: Alternate Carbon and Nitrogen source, Amines and Polyamines Metabolism

1. Biotin synthase, EC 2.8.1.6
   Dethiobiotin + 2 Sulfur -> Biotin + H+ + Hydrogen sulfide  (cytosol)
   Genes: WP_015395112.1
Subsystem: Coenzymes and prosthetic groups

1. Cellobiose phosphorylase, EC 2.4.1.20
   Phosphate + Cellobiose <-> D-Glucose 1-phosphate + D-Glucose  (cytosol)
   Genes: WP_015395501.1
2. Endoglucanase (beta-1,4 glc) (extracellular)
   124 H2O + Celluose (n=500 repeating units, beta-1,4 glc) -> 125 Cellulose (n=4 repeating units)  (extracellular space)
   Genes: WP_015391947.1
Subsystem: Cellulose Metabolism

1. Choline dehydrogenase, EC 1.1.1.1
   Choline + Nicotinamide adenine dinucleotide -> Betaine aldehyde + H+ + Nicotinamide adenine dinucleotide - reduced  (cytosol)
   Genes: WP_015394823.1
2. D amino acid oxidase, EC 1.4.3.3
   D-Alanine + H2O + O2 -> Hydrogen peroxide + Ammonium + Pyruvate  (cytosol)
   Genes: WP_015394970.1
Subsystem: Other Amino Acid Metabolism

1. Cyanophycinase
   2 H2O + Cyanophycin (multi-Larginyl-poli [L--aspartic acid]) polimer (n+2) -> L-Arginine + L-Aspartate + Cyanophycin (multi-Larginyl-poli [L--aspartic acid]) polimer (n)  (cytosol)
   Genes: WP_015390716.1
2. Cyanophycin sinthetase
   L-Arginine + L-Aspartate + 2 ATP + Cyanophycin (multi-Larginyl-poli [L--aspartic acid]) polimer (n) -> 2 ADP + 2 H+ + 2 Phosphate + Cyanophycin (multi-Larginyl-poli [L--aspartic acid]) polimer (n+2)  (cytosol)
   Genes: WP_015390717.1
Subsystem: cyanophycin metabolism

1. Menaquinol oxidase  71 protons
   2 H+ [cytosol] + 0.5 O2 [cytosol] + Menaquinol 7 [cytosol] -> H2O [cytosol] + 2 H+ [extracellular space] + Menaquinone 7 [cytosol]
   Genes: WP_015393919.1 and WP_015393920.1
2. FMN reductase  NADPH dependent
   FMN + H+ + Nicotinamide adenine dinucleotide phosphate - reduced -> Nicotinamide adenine dinucleotide phosphate + Flavin mononucleotide reduced  (cytosol)
   Genes: WP_015394812.1
Subsystem: Membrane bioenergetics

1. Dihydroneopterin aldolase
   Dihydroneopterin -> Glycolaldehyde + 2 Amino 4 hydroxy 6 hydroxymethyl 7 8 dihydropteridine  (cytosol)
   Genes: WP_015390402.1
2. Dihydropteroate synthase
   4-Aminobenzoate + 2 Amino 4 hydroxy 6 hydroxymethyl 7 8 dihydropteridine -> Dihydropteroate + H2O  (cytosol)
   Genes: WP_015390401.1
Subsystem: Folate biosynthesis

1. GTP cyclohydrolase II
   GTP + 3 H2O -> Formate + 2 H+ + Diphosphate + 2 5 Diamino 6 hydroxy 4 5 phosphoribosylamino pyrimidine  (cytosol)
   Genes: WP_015391458.1
2. Diaminohydroxyphosphoribosylaminopyrimidine deaminase
   H+ + H2O + 2 5 Diamino 6 hydroxy 4 5 phosphoribosylamino pyrimidine -> 5-Amino-6-(5'-phosphoribosylamino)uracil + Ammonium  (cytosol)
   Genes: WP_015391456.1
Subsystem: Riboflavin metabolism

1. Dihydrouracil dehydrogenase (NADP), EC 1.3.1.2
   5,6-dihydrouracil + Nicotinamide adenine dinucleotide phosphate <-> H+ + Nicotinamide adenine dinucleotide phosphate - reduced + Uracil  (cytosol)
   Genes: WP_015394197.1
Subsystem: Pyrimidine catabolism

1. FAS200
   3 H+ + Malonyl-CoA + 2 Nicotinamide adenine dinucleotide phosphate - reduced + Octadecanoate (n-C18:0) -> CO2 + Coenzyme A + H2O + 2 Nicotinamide adenine dinucleotide phosphate + Arachidic acid  (cytosol)
Subsystem: Fatty Acid Metabolism

1. FmnRD dependent monooxygenase  methanesulfonate
   Methanesulfonate + O2 + Flavin mononucleotide reduced -> Formaldehyde + FMN + H+ + H2O + Sulfite  (cytosol)
2. Sulfite reductase  NADPH2, EC 1.8.1.2
   4 H+ + 3 Nicotinamide adenine dinucleotide phosphate - reduced + Sulfite -> 3 H2O + Hydrogen sulfide + 3 Nicotinamide adenine dinucleotide phosphate  (cytosol)
Subsystem: Phosphate and sulfur

1. Glycerate kinase, EC 2.7.1.31
   ATP + (R)-Glycerate -> 3-Phospho-D-glycerate + ADP + H+  (cytosol)
   Genes: WP_015390954.1
Subsystem: Glyoxylate Metabolism

1. Glutathione peridoxase, EC 1.11.1.9
   2 Reduced glutathione + Hydrogen peroxide -> Oxidized glutathione + 2 H2O  (cytosol)
   Genes: WP_015391156.1
Subsystem: Glutathione metabolism

1. Hydroxylamine reductase, EC 1.7.99.1
   2 H+ + Nicotinamide adenine dinucleotide - reduced + Hydroxylamine -> H2O + Nicotinamide adenine dinucleotide + Ammonium  (cytosol)
   Genes: WP_015391075.1 or WP_015391163.1
Subsystem: Nitrite metabolism

1. 2-hydroxyhepta-2,4-diene-1,7-dioate isomerase
   2-Hydroxyhepta-2-4-dienedioate <-> 2-Oxohept-3-ene-1,7-dioate  (cytosol)
   Genes: WP_015395661.1
Subsystem: Tyrosine metabolism

1. Laminaribiase
   H2O + Laminaribiose -> 2 D-Glucose  (cytosol)
   Genes: WP_015390414.1 or WP_015394934.1
2. Laminarinase (extracellular)
   14 H2O + Laminarin (n=30 repeat units, beta -1,3 glc) -> 15 Laminaribiose  (extracellular space)
   Genes: WP_015394356.1
Subsystem: Laminarine Metabolism

1. Mehler reaction, EC 1.6.3.2
   H+ + Nicotinamide adenine dinucleotide phosphate - reduced + 0.5 O2 -> H2O + Nicotinamide adenine dinucleotide phosphate  (cytosol)
   Genes: WP_015390948.1
Subsystem: Photosynthesis

1. Methylmalonate-semialdehyde dehydrogenase (malonic semialdehyde), EC 1.2.1.27
   Coenzyme A + Malonate semialdehyde + Nicotinamide adenine dinucleotide -> Acetyl-CoA + CO2 + Nicotinamide adenine dinucleotide - reduced  (cytosol)
   Genes: WP_015393306.1
Subsystem: Inositol Metabolism

1. NAPRTase, EC 2.4.2.11
   H+ + Nicotinate + 5-Phospho-alpha-D-ribose 1-diphosphate -> Nicotinate D-ribonucleotide + Diphosphate  (cytosol)
   Genes: WP_015391650.1
Subsystem: Nicotinate and nicotinamide metabolism

1. Nucleoside diphosphate kinase  ATPIDP, EC 2.7.4.6
   ATP + IDP -> ADP + ITP  (cytosol)
   Genes: WP_015394552.1
Subsystem: Purine metabolism

1. Nucleoside-triphosphatase (ATP), EC 3.6.4.9
   ATP + H2O -> ADP + H+ + Phosphate  (cytosol)
   Genes: WP_015390294.1 or WP_015391021.1 or WP_015391386.1 or WP_015392533.1
2. ATP maintenance requirement, EC 3.6.1.15, 3.6.1.3, 3.6.1.5
   ATP + H2O -> ADP + H+ + Phosphate  (cytosol)
   Genes: none (spontaneous)
Subsystem: Biomass and maintenance functions

1. Nitrate reductase (ferredoxin)
   2 H+ + Nitrate + Ferredoxin (reduced form 4:2) -> H2O + Nitrite + Ferredoxin (oxidized form 4:2)  (cytosol)
   Genes: WP_015393093.1 and WP_015393094.1 and WP_015393095.1
2. Nitrite Reductase (hydroxylamine forming)
   5 H+ + Nitrite + 2 Ferredoxin (reduced form 4:2) -> H2O + 2 Ferredoxin (oxidized form 4:2) + Hydroxylamine  (cytosol)
   Genes: WP_015393090.1 and WP_015393091.1 and WP_015393092.1
Subsystem: Nitrate Reduction Pathway

1. Oxalate decarboxylase, EC 4.1.1.2
   H+ + Oxalate -> CO2 + Formate  (cytosol)
   Genes: WP_015395071.1
Subsystem: Photorespiration/Glyoxylate Degredation

1. Pyruvate carboxylase, EC 6.4.1.1
   ATP + Bicarbonate + Pyruvate -> ADP + H+ + Oxaloacetate + Phosphate  (cytosol)
   Genes: WP_015395668.1
Subsystem: TCA cycle

1. Propionyl-CoA carboxylase, EC 6.4.1.3
   ATP + Bicarbonate + Propanoyl-CoA -> ADP + H+ + (S)-Methylmalonyl-CoA + Phosphate  (cytosol)
Subsystem: Propanoate metabolism

1. Polyphosphate kinase
   ATP + Diphosphate -> ADP + Inorganic triphosphate  (cytosol)
   Genes: WP_015394232.1
Subsystem: Respiration

1. Pullulane hydrolysis by alpha-1,6 pullulanase and ?
   399 H2O + Pullulan (n=1200 repeat units, alpha-1,4 and alph-1,6 bounds) -> 400 Maltotriose  (extracellular space)
   Genes: WP_015391751.1
Subsystem: Starch metabolism

1. Raffinose hydrolyzing enzyme, EC 3.2.1.26
   H2O + Raffinose -> D-Fructose + Melibiose  (cytosol)
   Genes: WP_015395692.1
Subsystem: Raffinose Metabolism

1. Raffinose hydrolase, EC 3.2.1.26
   H2O + Raffinose -> D-Fructose + Melibiose  (periplasm)
Subsystem: Alternate Carbon source

1. Sulfate adenylyltransferase, EC 2.7.7.4
   ATP + H+ + Sulfate -> Adenosine 5'-phosphosulfate + Diphosphate  (cytosol)
   Genes: WP_015393057.1 and WP_017810604.1
Subsystem: Nucleotides

1. D sorbitol transport in via proton symport
   H+ [extracellular space] + D-Sorbitol [extracellular space] -> H+ [cytosol] + D-Sorbitol [cytosol]
   Genes: WP_015392985.1
Subsystem: Secondary transporters

1. Serine-pyruvate aminotransferase, EC 2.6.1.51
   Pyruvate + L-Serine <-> L-Alanine + Hydroxypyruvate  (cytosol)
   Genes: WP_015390961.1
Subsystem: Alanine, aspartate and glutamate metabolism

1. Succinyl-coA reductase (NADPH), EC 1.2.1.76
   H+ + Nicotinamide adenine dinucleotide phosphate - reduced + Succinyl-CoA <-> Coenzyme A + Nicotinamide adenine dinucleotide phosphate + Succinic semialdehyde  (cytosol)
   Genes: WP_015393306.1
Subsystem: Oxidoreduction of electron transfer metabolites

1. Succinate:fumarate antiporter
   Succinate [cytosol] + Fumarate [extracellular space] <-> Fumarate [cytosol] + Succinate [extracellular space]
Subsystem: FUM transport

1. DTDP-4-dehydrorhamnose reductase, EC 1.1.1.133
   DTDP-L-rhamnose + Nicotinamide adenine dinucleotide phosphate <-> DTDP-4-dehydro-6-deoxy-L-mannose + H+ + Nicotinamide adenine dinucleotide phosphate - reduced  (cytosol)
   Genes: WP_015395479.1
Subsystem: Lipopolysaccharide biosynthesis

1. Hydrogen peroxide reductase (thioredoxin), EC 1.11.1.16
   Hydrogen peroxide + Reduced thioredoxin -> 2 H2O + Oxidized thioredoxin  (cytosol)
   Genes: (WP_015391824.1 and WP_015394001.1) or (WP_015394001.1 and WP_015394314.1) or (WP_015394001.1 and WP_015395267.1) or (WP_015394010.1 and WP_015394314.1)
Subsystem: Cofactor and Prosthetic Group Metabolism

1. Threonine aldolase, EC 4.1.2.5
   L-Threonine -> Acetaldehyde + Glycine  (cytosol)
   Genes: WP_015391728.1
Subsystem: Glycine, serine, alanine, and threonine metabolism

1. Tryptophan transaminase, EC 2.6.1.27
   2-Oxoglutarate + L-Tryptophan <-> L-Glutamate + Indolepyruvate  (cytosol)
   Genes: WP_015391528.1 or WP_015391734.1 or WP_015393684.1 or WP_015394535.1
Subsystem: Tryptophan metabolism

1. UDP-N-acetyl-D-glucosamine 2-epimerase (Hydrolysis), EC 5.1.3.7
   H2O + UDP-N-acetyl-D-glucosamine -> N-Acetyl-D-mannosamine + H+ + UDP  (cytosol)
   Genes: WP_015390735.1 or WP_015395404.1
Subsystem: Aminosugar metabolism

1. Uricase, EC 1.7.3.3
   2 H2O + O2 + Urate -> Allantoin + CO2 + Hydrogen peroxide  (cytosol)
Subsystem: Nucleotides and nucleic acids